One subsystem of Astrocyte with PAP GSMM (SchroederLabWSU/ecMMU1868-TPS), a genome-scale metabolic model of Mus musculus: 6163 reactions and 291 genes (part 32 of 38).

5084. ATP-binding Cassette (ABC) TCDB:3.A.1.211.1
   Adenosine Triphosphate [cytoplasm] + Water [cytoplasm] + Gamma-Linolenate [cytoplasm] + 19.0228 prot_Q8BPY1 [cytoplasm] → Adenosine Diphosphate [cytoplasm] + Proton [cytoplasm] + Gamma-Linolenate [extracellular] + Orthophosphate [cytoplasm]
   Genes: Abca1
   MetaNetX MNXR105492

5085. Lipoamide Transport
   Proton [extracellular] + Lipoamide [extracellular] → Proton [cytoplasm] + Lipoamide [cytoplasm]

5086. Lipoamide Transport (reversible)
   Proton [cytoplasm] + Lipoamide [cytoplasm] → Proton [extracellular] + Lipoamide [extracellular]

5087. Transport of L-Pipecolic Acid by Sodium Symport, Extracellular
   L-Pipecolic Acid [cytoplasm] + Sodium [cytoplasm] → L-Pipecolic Acid [extracellular] + Sodium [extracellular]

5088. Transport of L-Pipecolic Acid by Sodium Symport, Extracellular (reversible)
   L-Pipecolic Acid [extracellular] + Sodium [extracellular] → L-Pipecolic Acid [cytoplasm] + Sodium [cytoplasm]

5089. Transport of Lathosterol, Energy Dependant
   Adenosine Triphosphate [cytoplasm] + Water [cytoplasm] + 5Alpha-Cholest-7-En-3Beta-Ol [cytoplasm] → Adenosine Diphosphate [cytoplasm] + Proton [cytoplasm] + 5Alpha-Cholest-7-En-3Beta-Ol [extracellular] + Orthophosphate [cytoplasm]

5090. Transport of Lathosterol, Diffusion (reversible)
   5Alpha-Cholest-7-En-3Beta-Ol [extracellular] → 5Alpha-Cholest-7-En-3Beta-Ol [cytoplasm]

5091. Transport of Lathosterol, Diffusion
   5Alpha-Cholest-7-En-3Beta-Ol [cytoplasm] → 5Alpha-Cholest-7-En-3Beta-Ol [extracellular]

5092. Transport of LysArgLeu, Extracellular
   Proton [extracellular] + Lysyl-Arginyl-Leucine [extracellular] + 2.58126 prot_Q14BA3 [cytoplasm] → Proton [cytoplasm] + Lysyl-Arginyl-Leucine [cytoplasm]
   Genes: Slc15a1

5093. Transport of LysArgLeu, Extracellular (reversible)
   Proton [cytoplasm] + Lysyl-Arginyl-Leucine [cytoplasm] + 2.58126 prot_Q14BA3 [cytoplasm] → Proton [extracellular] + Lysyl-Arginyl-Leucine [extracellular]
   Genes: Slc15a1

5094. Transport of LysArgLeu, Extracellular
   Proton [extracellular] + Lysyl-Arginyl-Leucine [extracellular] + 0.26414 prot_Q8VEK9 [cytoplasm] → Proton [cytoplasm] + Lysyl-Arginyl-Leucine [cytoplasm]
   Genes: Slc15a2

5095. Transport of LysArgLeu, Extracellular (reversible)
   Proton [cytoplasm] + Lysyl-Arginyl-Leucine [cytoplasm] + 0.26414 prot_Q8VEK9 [cytoplasm] → Proton [extracellular] + Lysyl-Arginyl-Leucine [extracellular]
   Genes: Slc15a2

5096. Transport of LysCysHis, Extracellular
   Proton [extracellular] + Lysyl-Cysteinyl-Histidine [extracellular] + 4.93543 prot_Q14BA3 [cytoplasm] → Proton [cytoplasm] + Lysyl-Cysteinyl-Histidine [cytoplasm]
   Genes: Slc15a1

5097. Transport of LysCysHis, Extracellular (reversible)
   Proton [cytoplasm] + Lysyl-Cysteinyl-Histidine [cytoplasm] + 4.93543 prot_Q14BA3 [cytoplasm] → Proton [extracellular] + Lysyl-Cysteinyl-Histidine [extracellular]
   Genes: Slc15a1

5098. Transport of LysCysHis, Extracellular
   Proton [extracellular] + Lysyl-Cysteinyl-Histidine [extracellular] + 0.322659 prot_Q8VEK9 [cytoplasm] → Proton [cytoplasm] + Lysyl-Cysteinyl-Histidine [cytoplasm]
   Genes: Slc15a2

5099. Transport of LysCysHis, Extracellular (reversible)
   Proton [cytoplasm] + Lysyl-Cysteinyl-Histidine [cytoplasm] + 0.322659 prot_Q8VEK9 [cytoplasm] → Proton [extracellular] + Lysyl-Cysteinyl-Histidine [extracellular]
   Genes: Slc15a2

5100. Transport of LysGlnPhe, Extracellular
   Proton [extracellular] + Lysyl-Glutaminyl-Phenylalanine [extracellular] + 2.36371 prot_Q14BA3 [cytoplasm] → Proton [cytoplasm] + Lysyl-Glutaminyl-Phenylalanine [cytoplasm]
   Genes: Slc15a1

5101. Transport of LysGlnPhe, Extracellular (reversible)
   Proton [cytoplasm] + Lysyl-Glutaminyl-Phenylalanine [cytoplasm] + 2.36371 prot_Q14BA3 [cytoplasm] → Proton [extracellular] + Lysyl-Glutaminyl-Phenylalanine [extracellular]
   Genes: Slc15a1

5102. Transport of LysGlnPhe, Extracellular
   Proton [extracellular] + Lysyl-Glutaminyl-Phenylalanine [extracellular] + 0.251931 prot_Q8VEK9 [cytoplasm] → Proton [cytoplasm] + Lysyl-Glutaminyl-Phenylalanine [cytoplasm]
   Genes: Slc15a2

5103. Transport of LysGlnPhe, Extracellular (reversible)
   Proton [cytoplasm] + Lysyl-Glutaminyl-Phenylalanine [cytoplasm] + 0.251931 prot_Q8VEK9 [cytoplasm] → Proton [extracellular] + Lysyl-Glutaminyl-Phenylalanine [extracellular]
   Genes: Slc15a2

5104. Transport of LysGluGlu, Extracellular
   Proton [extracellular] + Lysyl-Glutamyl-Glutamate [extracellular] + 2.35993 prot_Q14BA3 [cytoplasm] → Proton [cytoplasm] + Lysyl-Glutamyl-Glutamate [cytoplasm]
   Genes: Slc15a1

5105. Transport of LysGluGlu, Extracellular (reversible)
   Proton [cytoplasm] + Lysyl-Glutamyl-Glutamate [cytoplasm] + 2.35993 prot_Q14BA3 [cytoplasm] → Proton [extracellular] + Lysyl-Glutamyl-Glutamate [extracellular]
   Genes: Slc15a1

5106. Transport of LysGluGlu, Extracellular
   Proton [extracellular] + Lysyl-Glutamyl-Glutamate [extracellular] + 0.815631 prot_Q8VEK9 [cytoplasm] → Proton [cytoplasm] + Lysyl-Glutamyl-Glutamate [cytoplasm]
   Genes: Slc15a2

5107. Transport of LysGluGlu, Extracellular (reversible)
   Proton [cytoplasm] + Lysyl-Glutamyl-Glutamate [cytoplasm] + 0.815631 prot_Q8VEK9 [cytoplasm] → Proton [extracellular] + Lysyl-Glutamyl-Glutamate [extracellular]
   Genes: Slc15a2

5108. Transport of LysLysLys, Extracellular
   Proton [extracellular] + Lysyl-Lysyl-Lysine [extracellular] + 3.29934 prot_Q14BA3 [cytoplasm] → Proton [cytoplasm] + Lysyl-Lysyl-Lysine [cytoplasm]
   Genes: Slc15a1

5109. Transport of LysLysLys, Extracellular (reversible)
   Proton [cytoplasm] + Lysyl-Lysyl-Lysine [cytoplasm] + 3.29934 prot_Q14BA3 [cytoplasm] → Proton [extracellular] + Lysyl-Lysyl-Lysine [extracellular]
   Genes: Slc15a1

5110. Transport of LysLysLys, Extracellular
   Proton [extracellular] + Lysyl-Lysyl-Lysine [extracellular] + 0.309827 prot_Q8VEK9 [cytoplasm] → Proton [cytoplasm] + Lysyl-Lysyl-Lysine [cytoplasm]
   Genes: Slc15a2

5111. Transport of LysLysLys, Extracellular (reversible)
   Proton [cytoplasm] + Lysyl-Lysyl-Lysine [cytoplasm] + 0.309827 prot_Q8VEK9 [cytoplasm] → Proton [extracellular] + Lysyl-Lysyl-Lysine [extracellular]
   Genes: Slc15a2

5112. Transport of LysPheIle, Extracellular
   Proton [extracellular] + Lysyl-Phenylalanyl-Isoleucine [extracellular] + 2.54701 prot_Q14BA3 [cytoplasm] → Proton [cytoplasm] + Lysyl-Phenylalanyl-Isoleucine [cytoplasm]
   Genes: Slc15a1

5113. Transport of LysPheIle, Extracellular (reversible)
   Proton [cytoplasm] + Lysyl-Phenylalanyl-Isoleucine [cytoplasm] + 2.54701 prot_Q14BA3 [cytoplasm] → Proton [extracellular] + Lysyl-Phenylalanyl-Isoleucine [extracellular]
   Genes: Slc15a1

5114. Transport of LysPheIle, Extracellular
   Proton [extracellular] + Lysyl-Phenylalanyl-Isoleucine [extracellular] + 0.246893 prot_Q8VEK9 [cytoplasm] → Proton [cytoplasm] + Lysyl-Phenylalanyl-Isoleucine [cytoplasm]
   Genes: Slc15a2

5115. Transport of LysPheIle, Extracellular (reversible)
   Proton [cytoplasm] + Lysyl-Phenylalanyl-Isoleucine [cytoplasm] + 0.246893 prot_Q8VEK9 [cytoplasm] → Proton [extracellular] + Lysyl-Phenylalanyl-Isoleucine [extracellular]
   Genes: Slc15a2

5116. Transport of LysTrpArg, Extracellular
   Proton [extracellular] + Lysyl-Tryptophanyl-Arginine [extracellular] + 2.94362 prot_Q14BA3 [cytoplasm] → Proton [cytoplasm] + Lysyl-Tryptophanyl-Arginine [cytoplasm]
   Genes: Slc15a1

5117. Transport of LysTrpArg, Extracellular (reversible)
   Proton [cytoplasm] + Lysyl-Tryptophanyl-Arginine [cytoplasm] + 2.94362 prot_Q14BA3 [cytoplasm] → Proton [extracellular] + Lysyl-Tryptophanyl-Arginine [extracellular]
   Genes: Slc15a1

5118. Transport of LysTrpArg, Extracellular
   Proton [extracellular] + Lysyl-Tryptophanyl-Arginine [extracellular] + 0.245264 prot_Q8VEK9 [cytoplasm] → Proton [cytoplasm] + Lysyl-Tryptophanyl-Arginine [cytoplasm]
   Genes: Slc15a2

5119. Transport of LysTrpArg, Extracellular (reversible)
   Proton [cytoplasm] + Lysyl-Tryptophanyl-Arginine [cytoplasm] + 0.245264 prot_Q8VEK9 [cytoplasm] → Proton [extracellular] + Lysyl-Tryptophanyl-Arginine [extracellular]
   Genes: Slc15a2

5120. Transport of LystyrIle, Extracellular
   Proton [extracellular] + Lysyl-Tyrosyl-Isoleucine [extracellular] + 2.92876 prot_Q14BA3 [cytoplasm] → Proton [cytoplasm] + Lysyl-Tyrosyl-Isoleucine [cytoplasm]
   Genes: Slc15a1

5121. Transport of LystyrIle, Extracellular (reversible)
   Proton [cytoplasm] + Lysyl-Tyrosyl-Isoleucine [cytoplasm] + 2.92876 prot_Q14BA3 [cytoplasm] → Proton [extracellular] + Lysyl-Tyrosyl-Isoleucine [extracellular]
   Genes: Slc15a1

5122. Transport of LystyrIle, Extracellular
   Proton [extracellular] + Lysyl-Tyrosyl-Isoleucine [extracellular] + 0.278289 prot_Q8VEK9 [cytoplasm] → Proton [cytoplasm] + Lysyl-Tyrosyl-Isoleucine [cytoplasm]
   Genes: Slc15a2

5123. Transport of LystyrIle, Extracellular (reversible)
   Proton [cytoplasm] + Lysyl-Tyrosyl-Isoleucine [cytoplasm] + 0.278289 prot_Q8VEK9 [cytoplasm] → Proton [extracellular] + Lysyl-Tyrosyl-Isoleucine [extracellular]
   Genes: Slc15a2

5124. Transport of LysValPhe, Extracellular
   Proton [extracellular] + Lysyl-Valyl-Phenylalanine [extracellular] + 3.60559 prot_Q14BA3 [cytoplasm] → Proton [cytoplasm] + Lysyl-Valyl-Phenylalanine [cytoplasm]
   Genes: Slc15a1

5125. Transport of LysValPhe, Extracellular (reversible)
   Proton [cytoplasm] + Lysyl-Valyl-Phenylalanine [cytoplasm] + 3.60559 prot_Q14BA3 [cytoplasm] → Proton [extracellular] + Lysyl-Valyl-Phenylalanine [extracellular]
   Genes: Slc15a1

5126. Transport of LysValPhe, Extracellular
   Proton [extracellular] + Lysyl-Valyl-Phenylalanine [extracellular] + 0.50827 prot_Q8VEK9 [cytoplasm] → Proton [cytoplasm] + Lysyl-Valyl-Phenylalanine [cytoplasm]
   Genes: Slc15a2

5127. Transport of LysValPhe, Extracellular (reversible)
   Proton [cytoplasm] + Lysyl-Valyl-Phenylalanine [cytoplasm] + 0.50827 prot_Q8VEK9 [cytoplasm] → Proton [extracellular] + Lysyl-Valyl-Phenylalanine [extracellular]
   Genes: Slc15a2

5128. Transport of LysValTrp, Extracellular
   Proton [extracellular] + Lysyl-Valyl-Tryptophan [extracellular] + 6.04719 prot_Q14BA3 [cytoplasm] → Proton [cytoplasm] + Lysyl-Valyl-Tryptophan [cytoplasm]
   Genes: Slc15a1

5129. Transport of LysValTrp, Extracellular (reversible)
   Proton [cytoplasm] + Lysyl-Valyl-Tryptophan [cytoplasm] + 6.04719 prot_Q14BA3 [cytoplasm] → Proton [extracellular] + Lysyl-Valyl-Tryptophan [extracellular]
   Genes: Slc15a1

5130. Transport of LysValTrp, Extracellular
   Proton [extracellular] + Lysyl-Valyl-Tryptophan [extracellular] + 0.790913 prot_Q8VEK9 [cytoplasm] → Proton [cytoplasm] + Lysyl-Valyl-Tryptophan [cytoplasm]
   Genes: Slc15a2

5131. Transport of LysValTrp, Extracellular (reversible)
   Proton [cytoplasm] + Lysyl-Valyl-Tryptophan [cytoplasm] + 0.790913 prot_Q8VEK9 [cytoplasm] → Proton [extracellular] + Lysyl-Valyl-Tryptophan [extracellular]
   Genes: Slc15a2

5132. Monoacylglycerol 2 Transport
   Monoacylglycerol 2 [extracellular] → Monoacylglycerol 2 [cytoplasm]
   MetaNetX MNXR101333

5133. Monoacylglycerol 2 Transport (reversible)
   Monoacylglycerol 2 [cytoplasm] → Monoacylglycerol 2 [extracellular]
   MetaNetX MNXR101333

5134. Transport of Maltotetraose, Reversible
   Maltotetraose [extracellular] → Maltotetraose [cytoplasm]

5135. Transport of Maltotetraose, Reversible (reversible)
   Maltotetraose [cytoplasm] → Maltotetraose [extracellular]

5136. Maltose transport (uniport)
   Maltose [extracellular] + 2.27859 prot_Q61607 [cytoplasm] → Maltose [cytoplasm]
   Genes: Slc2a3
   Rhea 33171, 33172; MetaNetX MNXR101364

5137. Maltose transport (uniport) (reversible)
   Maltose [cytoplasm] + 2.27859 prot_Q61607 [cytoplasm] → Maltose [extracellular]
   Genes: Slc2a3
   Rhea 33171, 33172; MetaNetX MNXR101364

5138. Malate exchange, diffusion
   (S)-Malate [extracellular] → (S)-Malate [cytoplasm]
   MetaNetX MNXR101367

5139. Malate exchange, diffusion (reversible)
   (S)-Malate [cytoplasm] → (S)-Malate [extracellular]
   MetaNetX MNXR101367

5140. Mannose transport (uniport)
   D-Mannose [extracellular] + 24.9264 prot_Q8BTM5 [cytoplasm] → D-Mannose [cytoplasm]
   Genes: Slc2a1
   MetaNetX MNXR101402

5141. Mannose transport (uniport) (reversible)
   D-Mannose [cytoplasm] + 24.9264 prot_Q8BTM5 [cytoplasm] → D-Mannose [extracellular]
   Genes: Slc2a1
   MetaNetX MNXR101402

5142. Mannose transport (uniport)
   D-Mannose [extracellular] + 1.70251 prot_Q61607 [cytoplasm] → D-Mannose [cytoplasm]
   Genes: Slc2a3
   MetaNetX MNXR101402

5143. Mannose transport (uniport) (reversible)
   D-Mannose [cytoplasm] + 1.70251 prot_Q61607 [cytoplasm] → D-Mannose [extracellular]
   Genes: Slc2a3
   MetaNetX MNXR101402

5144. Mannose transport (uniport)
   D-Mannose [extracellular] + 1.37571 prot_E9PXR7 [cytoplasm] → D-Mannose [cytoplasm]
   Genes: Slc2a2
   MetaNetX MNXR101402

5145. Mannose transport (uniport) (reversible)
   D-Mannose [cytoplasm] + 1.37571 prot_E9PXR7 [cytoplasm] → D-Mannose [extracellular]
   Genes: Slc2a2
   MetaNetX MNXR101402

5146. D-mannose transport via sodium cotransport
   D-Mannose [extracellular] + Sodium [extracellular] + 2.53174 prot_F6UXY4 [cytoplasm] → D-Mannose [cytoplasm] + Sodium [cytoplasm]
   Genes: Slc5a10
   MetaNetX MNXR101404

5147. D-mannose transport via sodium cotransport (reversible)
   D-Mannose [cytoplasm] + Sodium [cytoplasm] + 2.53174 prot_F6UXY4 [cytoplasm] → D-Mannose [extracellular] + Sodium [extracellular]
   Genes: Slc5a10
   MetaNetX MNXR101404

5148. D-mannose transport via sodium cotransport
   D-Mannose [extracellular] + Sodium [extracellular] + 1.34493 prot_Q8VDT1 [cytoplasm] → D-Mannose [cytoplasm] + Sodium [cytoplasm]
   Genes: Slc5a9
   MetaNetX MNXR101404

5149. D-mannose transport via sodium cotransport (reversible)
   D-Mannose [cytoplasm] + Sodium [cytoplasm] + 1.34493 prot_Q8VDT1 [cytoplasm] → D-Mannose [extracellular] + Sodium [extracellular]
   Genes: Slc5a9
   MetaNetX MNXR101404

5150. Methanol diffusion
   Methanol [extracellular] → Methanol [cytoplasm]
   Rhea 34871, 34872; MetaNetX MNXR101464

5151. Methanol diffusion (reversible)
   Methanol [cytoplasm] → Methanol [extracellular]
   Rhea 34871, 34872; MetaNetX MNXR101464

5152. Metanephrine secretion via secretory vesicle (ATP driven)
   Adenosine Triphosphate [cytoplasm] + Water [cytoplasm] + Metanephrine [cytoplasm] → Adenosine Diphosphate [cytoplasm] + Proton [cytoplasm] + Metanephrine [extracellular] + Orthophosphate [cytoplasm]
   MetaNetX MNXR101466

5153. Transport of Metanephrine
   Metanephrine [extracellular] → Metanephrine [cytoplasm]

5154. Transport of Metanephrine (reversible)
   Metanephrine [cytoplasm] → Metanephrine [extracellular]

5155. Transport of MetArgLeu, Extracellular
   Proton [extracellular] + Methionyl-Arginyl-Leucine [extracellular] + 2.0797 prot_Q14BA3 [cytoplasm] → Proton [cytoplasm] + Methionyl-Arginyl-Leucine [cytoplasm]
   Genes: Slc15a1

5156. Transport of MetArgLeu, Extracellular (reversible)
   Proton [cytoplasm] + Methionyl-Arginyl-Leucine [cytoplasm] + 2.0797 prot_Q14BA3 [cytoplasm] → Proton [extracellular] + Methionyl-Arginyl-Leucine [extracellular]
   Genes: Slc15a1

5157. Transport of MetArgLeu, Extracellular
   Proton [extracellular] + Methionyl-Arginyl-Leucine [extracellular] + 0.212757 prot_Q8VEK9 [cytoplasm] → Proton [cytoplasm] + Methionyl-Arginyl-Leucine [cytoplasm]
   Genes: Slc15a2

5158. Transport of MetArgLeu, Extracellular (reversible)
   Proton [cytoplasm] + Methionyl-Arginyl-Leucine [cytoplasm] + 0.212757 prot_Q8VEK9 [cytoplasm] → Proton [extracellular] + Methionyl-Arginyl-Leucine [extracellular]
   Genes: Slc15a2

5159. Transport of MetAsntyr, Extracellular
   Proton [extracellular] + Methionyl-Asparaginyl-Tyrosine [extracellular] + 2.1843 prot_Q14BA3 [cytoplasm] → Proton [cytoplasm] + Methionyl-Asparaginyl-Tyrosine [cytoplasm]
   Genes: Slc15a1

5160. Transport of MetAsntyr, Extracellular (reversible)
   Proton [cytoplasm] + Methionyl-Asparaginyl-Tyrosine [cytoplasm] + 2.1843 prot_Q14BA3 [cytoplasm] → Proton [extracellular] + Methionyl-Asparaginyl-Tyrosine [extracellular]
   Genes: Slc15a1

5161. Transport of MetAsntyr, Extracellular
   Proton [extracellular] + Methionyl-Asparaginyl-Tyrosine [extracellular] + 0.258931 prot_Q8VEK9 [cytoplasm] → Proton [cytoplasm] + Methionyl-Asparaginyl-Tyrosine [cytoplasm]
   Genes: Slc15a2

5162. Transport of MetAsntyr, Extracellular (reversible)
   Proton [cytoplasm] + Methionyl-Asparaginyl-Tyrosine [cytoplasm] + 0.258931 prot_Q8VEK9 [cytoplasm] → Proton [extracellular] + Methionyl-Asparaginyl-Tyrosine [extracellular]
   Genes: Slc15a2

5163. Transport of MetGlntyr, Extracellular
   Proton [extracellular] + Methionyl-Glutaminyl-Tyrosine [extracellular] + 2.11877 prot_Q14BA3 [cytoplasm] → Proton [cytoplasm] + Methionyl-Glutaminyl-Tyrosine [cytoplasm]
   Genes: Slc15a1

5164. Transport of MetGlntyr, Extracellular (reversible)
   Proton [cytoplasm] + Methionyl-Glutaminyl-Tyrosine [cytoplasm] + 2.11877 prot_Q14BA3 [cytoplasm] → Proton [extracellular] + Methionyl-Glutaminyl-Tyrosine [extracellular]
   Genes: Slc15a1

5165. Transport of MetGlntyr, Extracellular
   Proton [extracellular] + Methionyl-Glutaminyl-Tyrosine [extracellular] + 0.227325 prot_Q8VEK9 [cytoplasm] → Proton [cytoplasm] + Methionyl-Glutaminyl-Tyrosine [cytoplasm]
   Genes: Slc15a2

5166. Transport of MetGlntyr, Extracellular (reversible)
   Proton [cytoplasm] + Methionyl-Glutaminyl-Tyrosine [cytoplasm] + 0.227325 prot_Q8VEK9 [cytoplasm] → Proton [extracellular] + Methionyl-Glutaminyl-Tyrosine [extracellular]
   Genes: Slc15a2

5167. Transport of MetGlyArg, Extracellular
   Proton [extracellular] + Methionyl-Glycyl-Arginine [extracellular] + 1.10517 prot_Q14BA3 [cytoplasm] → Proton [cytoplasm] + Methionyl-Glycyl-Arginine [cytoplasm]
   Genes: Slc15a1

5168. Transport of MetGlyArg, Extracellular (reversible)
   Proton [cytoplasm] + Methionyl-Glycyl-Arginine [cytoplasm] + 1.10517 prot_Q14BA3 [cytoplasm] → Proton [extracellular] + Methionyl-Glycyl-Arginine [extracellular]
   Genes: Slc15a1

5169. Transport of MetGlyArg, Extracellular
   Proton [extracellular] + Methionyl-Glycyl-Arginine [extracellular] + 0.0983619 prot_Q8VEK9 [cytoplasm] → Proton [cytoplasm] + Methionyl-Glycyl-Arginine [cytoplasm]
   Genes: Slc15a2

5170. Transport of MetGlyArg, Extracellular (reversible)
   Proton [cytoplasm] + Methionyl-Glycyl-Arginine [cytoplasm] + 0.0983619 prot_Q8VEK9 [cytoplasm] → Proton [extracellular] + Methionyl-Glycyl-Arginine [extracellular]
   Genes: Slc15a2

5171. Transport of MetHisLys, Extracellular
   Proton [extracellular] + Methionyl-Histidyl-Lysine [extracellular] + 3.06178 prot_Q14BA3 [cytoplasm] → Proton [cytoplasm] + Methionyl-Histidyl-Lysine [cytoplasm]
   Genes: Slc15a1

5172. Transport of MetHisLys, Extracellular (reversible)
   Proton [cytoplasm] + Methionyl-Histidyl-Lysine [cytoplasm] + 3.06178 prot_Q14BA3 [cytoplasm] → Proton [extracellular] + Methionyl-Histidyl-Lysine [extracellular]
   Genes: Slc15a1

5173. Transport of MetHisLys, Extracellular
   Proton [extracellular] + Methionyl-Histidyl-Lysine [extracellular] + 0.19539 prot_Q8VEK9 [cytoplasm] → Proton [cytoplasm] + Methionyl-Histidyl-Lysine [cytoplasm]
   Genes: Slc15a2

5174. Transport of MetHisLys, Extracellular (reversible)
   Proton [cytoplasm] + Methionyl-Histidyl-Lysine [cytoplasm] + 0.19539 prot_Q8VEK9 [cytoplasm] → Proton [extracellular] + Methionyl-Histidyl-Lysine [extracellular]
   Genes: Slc15a2

5175. Transport of MetMetIle, Extracellular
   Proton [extracellular] + Methionyl-Methionyl-Isoleucine [extracellular] + 2.97115 prot_Q14BA3 [cytoplasm] → Proton [cytoplasm] + Methionyl-Methionyl-Isoleucine [cytoplasm]
   Genes: Slc15a1

5176. Transport of MetMetIle, Extracellular (reversible)
   Proton [cytoplasm] + Methionyl-Methionyl-Isoleucine [cytoplasm] + 2.97115 prot_Q14BA3 [cytoplasm] → Proton [extracellular] + Methionyl-Methionyl-Isoleucine [extracellular]
   Genes: Slc15a1

5177. Transport of MetMetIle, Extracellular
   Proton [extracellular] + Methionyl-Methionyl-Isoleucine [extracellular] + 0.317115 prot_Q8VEK9 [cytoplasm] → Proton [cytoplasm] + Methionyl-Methionyl-Isoleucine [cytoplasm]
   Genes: Slc15a2

5178. Transport of MetMetIle, Extracellular (reversible)
   Proton [cytoplasm] + Methionyl-Methionyl-Isoleucine [cytoplasm] + 0.317115 prot_Q8VEK9 [cytoplasm] → Proton [extracellular] + Methionyl-Methionyl-Isoleucine [extracellular]
   Genes: Slc15a2

5179. Transport of MetPheArg, Extracellular
   Proton [extracellular] + Methionyl-Phenylalanyl-Arginine [extracellular] + 1.56215 prot_Q14BA3 [cytoplasm] → Proton [cytoplasm] + Methionyl-Phenylalanyl-Arginine [cytoplasm]
   Genes: Slc15a1

5180. Transport of MetPheArg, Extracellular (reversible)
   Proton [cytoplasm] + Methionyl-Phenylalanyl-Arginine [cytoplasm] + 1.56215 prot_Q14BA3 [cytoplasm] → Proton [extracellular] + Methionyl-Phenylalanyl-Arginine [extracellular]
   Genes: Slc15a1

5181. Transport of MetPheArg, Extracellular
   Proton [extracellular] + Methionyl-Phenylalanyl-Arginine [extracellular] + 0.130798 prot_Q8VEK9 [cytoplasm] → Proton [cytoplasm] + Methionyl-Phenylalanyl-Arginine [cytoplasm]
   Genes: Slc15a2

5182. Transport of MetPheArg, Extracellular (reversible)
   Proton [cytoplasm] + Methionyl-Phenylalanyl-Arginine [cytoplasm] + 0.130798 prot_Q8VEK9 [cytoplasm] → Proton [extracellular] + Methionyl-Phenylalanyl-Arginine [extracellular]
   Genes: Slc15a2

5183. Transport of MetTrpPhe, Extracellular
   Proton [extracellular] + Methionyl-Tryptophanyl-Phenylalanine [extracellular] + 2.0732 prot_Q14BA3 [cytoplasm] → Proton [cytoplasm] + Methionyl-Tryptophanyl-Phenylalanine [cytoplasm]
   Genes: Slc15a1

5184. Transport of MetTrpPhe, Extracellular (reversible)
   Proton [cytoplasm] + Methionyl-Tryptophanyl-Phenylalanine [cytoplasm] + 2.0732 prot_Q14BA3 [cytoplasm] → Proton [extracellular] + Methionyl-Tryptophanyl-Phenylalanine [extracellular]
   Genes: Slc15a1

5185. Transport of MetTrpPhe, Extracellular
   Proton [extracellular] + Methionyl-Tryptophanyl-Phenylalanine [extracellular] + 0.212242 prot_Q8VEK9 [cytoplasm] → Proton [cytoplasm] + Methionyl-Tryptophanyl-Phenylalanine [cytoplasm]
   Genes: Slc15a2

5186. Transport of MetTrpPhe, Extracellular (reversible)
   Proton [cytoplasm] + Methionyl-Tryptophanyl-Phenylalanine [cytoplasm] + 0.212242 prot_Q8VEK9 [cytoplasm] → Proton [extracellular] + Methionyl-Tryptophanyl-Phenylalanine [extracellular]
   Genes: Slc15a2

5187. Transport of (R)-Mevalonate
   (R)-Mevalonate [cytoplasm] → (R)-Mevalonate [extracellular]

5188. Transport of (R)-Mevalonate (reversible)
   (R)-Mevalonate [extracellular] → (R)-Mevalonate [cytoplasm]

5189. Menaquinone Secretion/ Uptake (Menaquinone 10)
   Menaquinone-10 [cytoplasm] → Menaquinone-10 [extracellular]

5190. Menaquinone Secretion/ Uptake (Menaquinone 10) (reversible)
   Menaquinone-10 [extracellular] → Menaquinone-10 [cytoplasm]

5191. Menaquinone Secretion/ Uptake (Menaquinone 11)
   Menaquinone-11 [cytoplasm] → Menaquinone-11 [extracellular]

5192. Menaquinone Secretion/ Uptake (Menaquinone 11) (reversible)
   Menaquinone-11 [extracellular] → Menaquinone-11 [cytoplasm]

5193. Menaquinone Secretion/ Uptake (Menaquinone 7)
   Menaquinone-7 [cytoplasm] → Menaquinone-7 [extracellular]

5194. Menaquinone Secretion/ Uptake (Menaquinone 7) (reversible)
   Menaquinone-7 [extracellular] → Menaquinone-7 [cytoplasm]

5195. Menaquinone Secretion/ Uptake (Menaquinone 8)
   Menaquinone-8 [cytoplasm] → Menaquinone-8 [extracellular]

5196. Menaquinone Secretion/ Uptake (Menaquinone 8) (reversible)
   Menaquinone-8 [extracellular] → Menaquinone-8 [cytoplasm]

5197. Menaquinone Secretion/ Uptake (Menaquinone 9)
   Menaquinone-9 [cytoplasm] → Menaquinone-9 [extracellular]

5198. Menaquinone Secretion/ Uptake (Menaquinone 9) (reversible)
   Menaquinone-9 [extracellular] → Menaquinone-9 [cytoplasm]

5199. Facilitated Diffusion via Aquaporin into Extracellular Space
   Methylammonium [cytoplasm] + 0.121495 prot_A0A0X1KG59 [cytoplasm] → Methylammonium [extracellular]
   Genes: Aqp8

5200. Facilitated Diffusion via Aquaporin into Extracellular Space (reversible)
   Methylammonium [extracellular] + 0.121495 prot_A0A0X1KG59 [cytoplasm] → Methylammonium [cytoplasm]
   Genes: Aqp8

5201. Transport via Proton Antiport (Ammonium Transporter Rh Type C Or Type B) into Extracellular Space (reversible)
   Proton [extracellular] + Methylammonium [cytoplasm] + 1.17633 prot_B7TVI1 [cytoplasm] → Proton [cytoplasm] + Methylammonium [extracellular]
   Genes: Rhbg

5202. Transport via Proton Antiport (Ammonium Transporter Rh Type C Or Type B) into Extracellular Space
   Proton [cytoplasm] + Methylammonium [extracellular] + 1.17633 prot_B7TVI1 [cytoplasm] → Proton [extracellular] + Methylammonium [cytoplasm]
   Genes: Rhbg

5203. Transport via Proton Antiport (Ammonium Transporter Rh Type C Or Type B) into Extracellular Space (reversible)
   Proton [extracellular] + Methylammonium [cytoplasm] + 0.469738 prot_B2RPX8 [cytoplasm] → Proton [cytoplasm] + Methylammonium [extracellular]
   Genes: Rhcg

5204. Transport via Proton Antiport (Ammonium Transporter Rh Type C Or Type B) into Extracellular Space
   Proton [cytoplasm] + Methylammonium [extracellular] + 0.469738 prot_B2RPX8 [cytoplasm] → Proton [extracellular] + Methylammonium [cytoplasm]
   Genes: Rhcg

5205. N (8)-Acetylspermidinium Transport, Cytosol
   N(8)-Acetylspermidine [cytoplasm] + 11.2748 prot_A0A3B2WB35 [cytoplasm] → N(8)-Acetylspermidine [extracellular]
   Genes: Slc22a1

5206. N (8)-Acetylspermidinium Transport, Cytosol (reversible)
   N(8)-Acetylspermidine [extracellular] + 11.2748 prot_A0A3B2WB35 [cytoplasm] → N(8)-Acetylspermidine [cytoplasm]
   Genes: Slc22a1

5207. Transport of N-Acetyl-L-Aspartate
   N-Acetyl-L-Aspartate [cytoplasm] + 3 Sodium [cytoplasm] → N-Acetyl-L-Aspartate [extracellular] + 3 Sodium [extracellular]

5208. Transport of N-Acetyl-L-Aspartate (reversible)
   N-Acetyl-L-Aspartate [extracellular] + 3 Sodium [extracellular] → N-Acetyl-L-Aspartate [cytoplasm] + 3 Sodium [cytoplasm]

5209. Transport of N-Acetyl-L-Cysteine into Extracellular Space
   N-Acetyl-L-Cysteine [cytoplasm] → N-Acetyl-L-Cysteine [extracellular]

5210. Transport of N-Acetyl-L-Cysteine into Extracellular Space (reversible)
   N-Acetyl-L-Cysteine [extracellular] → N-Acetyl-L-Cysteine [cytoplasm]

5211. Transport of Nicotinate
   Proton [extracellular] + Nicotinate [extracellular] + 1297.52 prot_Q6A4L0 [cytoplasm] → Proton [cytoplasm] + Nicotinate [cytoplasm]
   Genes: Slc22a13
   MetaNetX MNXR101858

5212. Nicotinate Transport by Smct1 (reversible)
   Sodium [cytoplasm] + Nicotinate [cytoplasm] + 21.013 prot_Q8BYF6 [cytoplasm] → Sodium [extracellular] + Nicotinate [extracellular]
   Genes: Slc5a8

5213. Nicotinate Transport by Smct1
   Sodium [extracellular] + Nicotinate [extracellular] + 21.013 prot_Q8BYF6 [cytoplasm] → Sodium [cytoplasm] + Nicotinate [cytoplasm]
   Genes: Slc5a8

5214. Nicotinic acid transport
   Nicotinate [extracellular] → Nicotinate [cytoplasm]
   MetaNetX MNXR101808

5215. Transport of Nicotinate D-Ribonucleotide
   Nicotinate D-Ribonucleotide [extracellular] → Nicotinate D-Ribonucleotide [cytoplasm]

5216. Transport of Nicotinate D-Ribonucleotide (reversible)
   Nicotinate D-Ribonucleotide [cytoplasm] → Nicotinate D-Ribonucleotide [extracellular]

5217. Xenobiotic transport
   Nifedipine [extracellular] → Nifedipine [cytoplasm]
   MetaNetX MNXR101962

5218. Xenobiotic transport (reversible)
   Nifedipine [cytoplasm] → Nifedipine [extracellular]
   MetaNetX MNXR101962

5219. L-Normetanephrine seceretion via secretory vesicle (ATP driven)
   2 Adenosine Triphosphate [cytoplasm] + 2 Water [cytoplasm] + 3 L-Normetanephrine [cytoplasm] → 2 Adenosine Diphosphate [cytoplasm] + 2 Proton [cytoplasm] + 3 L-Normetanephrine [extracellular] + 2 Orthophosphate [cytoplasm]
   MetaNetX MNXR102002

5220. Transport of L-Normetanephrine
   L-Normetanephrine [extracellular] → L-Normetanephrine [cytoplasm]

5221. Transport of L-Normetanephrine (reversible)
   L-Normetanephrine [cytoplasm] → L-Normetanephrine [extracellular]

5222. NO transport (diffusion)
   Nitric Oxide [extracellular] → Nitric Oxide [cytoplasm]
   MetaNetX MNXR101998

5223. NO transport (diffusion) (reversible)
   Nitric Oxide [cytoplasm] → Nitric Oxide [extracellular]
   MetaNetX MNXR101998

5224. Xenobiotic transport
   Naphthalene [extracellular] → Naphthalene [cytoplasm]
   MetaNetX MNXR102014

5225. Xenobiotic transport (reversible)
   Naphthalene [cytoplasm] → Naphthalene [extracellular]
   MetaNetX MNXR102014

5226. Transport of N- (Omega)-Hydroxyarginine, Diffusion
   N-(Omega)-Hydroxyarginine [cytoplasm] → N-(Omega)-Hydroxyarginine [extracellular]

5227. Transport of N- (Omega)-Hydroxyarginine, Diffusion (reversible)
   N-(Omega)-Hydroxyarginine [extracellular] → N-(Omega)-Hydroxyarginine [cytoplasm]

5228. Superoxide anion transport via diffusion (extracellular)
   Superoxide [cytoplasm] → Superoxide [extracellular]
   MetaNetX MNXR102089

5229. Superoxide anion transport via diffusion (extracellular) (reversible)
   Superoxide [extracellular] → Superoxide [cytoplasm]
   MetaNetX MNXR102089

5230. Transport of Oxaloacetate, Proton Symport
   Proton [cytoplasm] + Oxaloacetate [cytoplasm] → Proton [extracellular] + Oxaloacetate [extracellular]

5231. Transport of Oxaloacetate, Proton Symport (reversible)
   Proton [extracellular] + Oxaloacetate [extracellular] → Proton [cytoplasm] + Oxaloacetate [cytoplasm]

5232. Oagd3 hs transport
   9-O-Acetylated Gd3 [cytoplasm] → 9-O-Acetylated Gd3 [extracellular]
   MetaNetX MNXR102104

5233. Oagd3 hs transport (reversible)
   9-O-Acetylated Gd3 [extracellular] → 9-O-Acetylated Gd3 [cytoplasm]
   MetaNetX MNXR102104

5234. Oagt3 hs transport
   9-O-Acetylated Gt3 [cytoplasm] → 9-O-Acetylated Gt3 [extracellular]
   MetaNetX MNXR102106

5235. Oagt3 hs transport (reversible)
   9-O-Acetylated Gt3 [extracellular] → 9-O-Acetylated Gt3 [cytoplasm]
   MetaNetX MNXR102106

5236. Octanoate transport via diffusion
   Octanoate (N-C8:0) [extracellular] → Octanoate (N-C8:0) [cytoplasm]
   Rhea 29759, 29760; MetaNetX MNXR99126

5237. Octanoate transport via diffusion (reversible)
   Octanoate (N-C8:0) [cytoplasm] → Octanoate (N-C8:0) [extracellular]
   Rhea 29759, 29760; MetaNetX MNXR99126

5238. Transport of L-Oleoylcarnitine
   Sodium [cytoplasm] + L-Oleoylcarnitine [cytoplasm] + 4.40177 prot_Q3USA0 [cytoplasm] → Sodium [extracellular] + L-Oleoylcarnitine [extracellular]
   Genes: Slc22a5

5239. Transport of L-Oleoylcarnitine
   L-Oleoylcarnitine [extracellular] → L-Oleoylcarnitine [cytoplasm]

5240. Transport of L-Oleoylcarnitine (reversible)
   L-Oleoylcarnitine [cytoplasm] → L-Oleoylcarnitine [extracellular]

5241. Xenobiotic transport
   Omeprazole [extracellular] → Omeprazole [cytoplasm]
   MetaNetX MNXR102184

5242. Xenobiotic transport (reversible)
   Omeprazole [cytoplasm] → Omeprazole [extracellular]
   MetaNetX MNXR102184

5243. Xenobiotic transport
   Naphthalene Epoxide [extracellular] → Naphthalene Epoxide [cytoplasm]
   MetaNetX MNXR102194

5244. Xenobiotic transport (reversible)
   Naphthalene Epoxide [cytoplasm] → Naphthalene Epoxide [extracellular]
   MetaNetX MNXR102194

5245. Transport of Orotidylic Acid
   Orotidine 5'-Phosphate [extracellular] → Orotidine 5'-Phosphate [cytoplasm]

5246. Transport of Orotidylic Acid (reversible)
   Orotidine 5'-Phosphate [cytoplasm] → Orotidine 5'-Phosphate [extracellular]

5247. Transport of 1-Alkyl 2-Acteylglycerol 3-Phosphocholine
   Adenosine Triphosphate [cytoplasm] + Water [cytoplasm] + 1-Alkyl 2-Acteylglycerol 3-Phosphocholine [cytoplasm] + 0.44936 prot_Q3TN75 [cytoplasm] → Adenosine Diphosphate [cytoplasm] + Proton [cytoplasm] + 1-Alkyl 2-Acteylglycerol 3-Phosphocholine [extracellular] + Orthophosphate [cytoplasm]
   Genes: Abcb4

5248. 1-Alkyl 2-Acteylglycerol 3-Phosphocholine Transport, Vescicular
   1-Alkyl 2-Acteylglycerol 3-Phosphocholine [extracellular] → 1-Alkyl 2-Acteylglycerol 3-Phosphocholine [cytoplasm]
   MetaNetX MNXR102327

5249. Transport of 1-Alkyl 2-Acteylglycerol 3-Phosphocholine
   Adenosine Triphosphate [cytoplasm] + Water [cytoplasm] + 1-Alkyl 2-Acteylglycerol 3-Phosphocholine [cytoplasm] + 5.01557 prot_Q8BPY1 [cytoplasm] → Adenosine Diphosphate [cytoplasm] + Proton [cytoplasm] + 1-Alkyl 2-Acteylglycerol 3-Phosphocholine [extracellular] + Orthophosphate [cytoplasm]
   Genes: Abca1

5250. Transport of 1-Alkyl 2-Acteylglycerol 3-Phosphocholine
   Adenosine Triphosphate [cytoplasm] + Water [cytoplasm] + 1-Alkyl 2-Acteylglycerol 3-Phosphocholine [cytoplasm] + 0.216644 prot_A0A494B9Z8 [cytoplasm] → Adenosine Diphosphate [cytoplasm] + Proton [cytoplasm] + 1-Alkyl 2-Acteylglycerol 3-Phosphocholine [extracellular] + Orthophosphate [cytoplasm]
   Genes: Atp8b1

5251. Transport of 1-Alkyl 2-Acteylglycerol 3-Phosphocholine
   Adenosine Triphosphate [cytoplasm] + Water [cytoplasm] + 1-Alkyl 2-Acteylglycerol 3-Phosphocholine [cytoplasm] + 0.429053 prot_E9Q114 [cytoplasm] → Adenosine Diphosphate [cytoplasm] + Proton [cytoplasm] + 1-Alkyl 2-Acteylglycerol 3-Phosphocholine [extracellular] + Orthophosphate [cytoplasm]
   Genes: Atp8b2

5252. Transport of 1-Alkyl 2-Acteylglycerol 3-Phosphocholine
   Adenosine Triphosphate [cytoplasm] + Water [cytoplasm] + 1-Alkyl 2-Acteylglycerol 3-Phosphocholine [cytoplasm] + 0.486429 prot_A0A140LHF0 [cytoplasm] → Adenosine Diphosphate [cytoplasm] + Proton [cytoplasm] + 1-Alkyl 2-Acteylglycerol 3-Phosphocholine [extracellular] + Orthophosphate [cytoplasm]
   Genes: Atp10a

5253. Transport of 1-Docosahexenoylglycerophosphocholine (Delta 4, 7, 10, 13, 16, 19), Sn1-Lpc (22:6)
   Adenosine Triphosphate [cytoplasm] + Water [cytoplasm] + 1-Docosahexenoylglycerophosphocholine (Delta 4, 7, 10, 13, 16, 19), Sn1-Lpc (22:6) [cytoplasm] + 0.44936 prot_Q3TN75 [cytoplasm] → Adenosine Diphosphate [cytoplasm] + Proton [cytoplasm] + 1-Docosahexenoylglycerophosphocholine (Delta 4, 7, 10, 13, 16, 19), Sn1-Lpc (22:6) [extracellular] + Orthophosphate [cytoplasm]
   Genes: Abcb4

5254. Transport of 1-Docosahexenoylglycerophosphocholine (Delta 4, 7, 10, 13, 16, 19), Sn1-Lpc (22:6), Vescicular
   1-Docosahexenoylglycerophosphocholine (Delta 4, 7, 10, 13, 16, 19), Sn1-Lpc (22:6) [extracellular] → 1-Docosahexenoylglycerophosphocholine (Delta 4, 7, 10, 13, 16, 19), Sn1-Lpc (22:6) [cytoplasm]

5255. Transport of 1-Docosahexenoylglycerophosphocholine (Delta 4, 7, 10, 13, 16, 19), Sn1-Lpc (22:6)
   Adenosine Triphosphate [cytoplasm] + Water [cytoplasm] + 1-Docosahexenoylglycerophosphocholine (Delta 4, 7, 10, 13, 16, 19), Sn1-Lpc (22:6) [cytoplasm] + 5.01557 prot_Q8BPY1 [cytoplasm] → Adenosine Diphosphate [cytoplasm] + Proton [cytoplasm] + 1-Docosahexenoylglycerophosphocholine (Delta 4, 7, 10, 13, 16, 19), Sn1-Lpc (22:6) [extracellular] + Orthophosphate [cytoplasm]
   Genes: Abca1

5256. Transport of 1-Docosahexenoylglycerophosphocholine (Delta 4, 7, 10, 13, 16, 19), Sn1-Lpc (22:6)
   Adenosine Triphosphate [cytoplasm] + Water [cytoplasm] + 1-Docosahexenoylglycerophosphocholine (Delta 4, 7, 10, 13, 16, 19), Sn1-Lpc (22:6) [cytoplasm] + 0.216644 prot_A0A494B9Z8 [cytoplasm] → Adenosine Diphosphate [cytoplasm] + Proton [cytoplasm] + 1-Docosahexenoylglycerophosphocholine (Delta 4, 7, 10, 13, 16, 19), Sn1-Lpc (22:6) [extracellular] + Orthophosphate [cytoplasm]
   Genes: Atp8b1

5257. Transport of 1-Docosahexenoylglycerophosphocholine (Delta 4, 7, 10, 13, 16, 19), Sn1-Lpc (22:6)
   Adenosine Triphosphate [cytoplasm] + Water [cytoplasm] + 1-Docosahexenoylglycerophosphocholine (Delta 4, 7, 10, 13, 16, 19), Sn1-Lpc (22:6) [cytoplasm] + 0.429053 prot_E9Q114 [cytoplasm] → Adenosine Diphosphate [cytoplasm] + Proton [cytoplasm] + 1-Docosahexenoylglycerophosphocholine (Delta 4, 7, 10, 13, 16, 19), Sn1-Lpc (22:6) [extracellular] + Orthophosphate [cytoplasm]
   Genes: Atp8b2

5258. Transport of 1-Docosahexenoylglycerophosphocholine (Delta 4, 7, 10, 13, 16, 19), Sn1-Lpc (22:6)
   Adenosine Triphosphate [cytoplasm] + Water [cytoplasm] + 1-Docosahexenoylglycerophosphocholine (Delta 4, 7, 10, 13, 16, 19), Sn1-Lpc (22:6) [cytoplasm] + 0.486429 prot_A0A140LHF0 [cytoplasm] → Adenosine Diphosphate [cytoplasm] + Proton [cytoplasm] + 1-Docosahexenoylglycerophosphocholine (Delta 4, 7, 10, 13, 16, 19), Sn1-Lpc (22:6) [extracellular] + Orthophosphate [cytoplasm]
   Genes: Atp10a

5259. Transport of 2-Linoleoylglycerophosphocholine
   Adenosine Triphosphate [cytoplasm] + Water [cytoplasm] + 2-Linoleoylglycerophosphocholine [cytoplasm] + 0.44936 prot_Q3TN75 [cytoplasm] → Adenosine Diphosphate [cytoplasm] + Proton [cytoplasm] + 2-Linoleoylglycerophosphocholine [extracellular] + Orthophosphate [cytoplasm]
   Genes: Abcb4

5260. Transport of 2-Linoleoylglycerophosphocholine, Vescicular
   2-Linoleoylglycerophosphocholine [extracellular] → 2-Linoleoylglycerophosphocholine [cytoplasm]

5261. Transport of 2-Linoleoylglycerophosphocholine
   Adenosine Triphosphate [cytoplasm] + Water [cytoplasm] + 2-Linoleoylglycerophosphocholine [cytoplasm] + 5.01557 prot_Q8BPY1 [cytoplasm] → Adenosine Diphosphate [cytoplasm] + Proton [cytoplasm] + 2-Linoleoylglycerophosphocholine [extracellular] + Orthophosphate [cytoplasm]
   Genes: Abca1

5262. Transport of 2-Linoleoylglycerophosphocholine
   Adenosine Triphosphate [cytoplasm] + Water [cytoplasm] + 2-Linoleoylglycerophosphocholine [cytoplasm] + 0.216644 prot_A0A494B9Z8 [cytoplasm] → Adenosine Diphosphate [cytoplasm] + Proton [cytoplasm] + 2-Linoleoylglycerophosphocholine [extracellular] + Orthophosphate [cytoplasm]
   Genes: Atp8b1

5263. Transport of 2-Linoleoylglycerophosphocholine
   Adenosine Triphosphate [cytoplasm] + Water [cytoplasm] + 2-Linoleoylglycerophosphocholine [cytoplasm] + 0.429053 prot_E9Q114 [cytoplasm] → Adenosine Diphosphate [cytoplasm] + Proton [cytoplasm] + 2-Linoleoylglycerophosphocholine [extracellular] + Orthophosphate [cytoplasm]
   Genes: Atp8b2

Subsystem: Transport, extracellular